blankName (saracardoso/Metabolic_Models): Transport reactions (part 11 of 22)
Organism: Homo sapiens
4034 reactions and 586 genes.

1596. MAR00164
   valeric acid [extracellular] ⇌ valeric acid [cytosol]
   Genes: SLC27A6 or FABP3 or SLC27A1 or CD36 or SLC27A3 or FABP2 or FABP1 or FABP7 or FABP5 or SLC27A4 or FABP6 or FABP4 or FABP12 or FABP9

1597. MAR00440
   phytanic acid [extracellular] → phytanic acid [cytosol]

1598. MAR03478
   phytanic acid [cytosol] → phytanic acid [peroxisome]

1599. MAR00470
   ATP [cytosol] + bile-PC pool [cytosol] + H2O [cytosol] → ADP [cytosol] + bile-PC pool [extracellular] + H+ [cytosol] + Pi [cytosol]
   Genes: ABCB4
   Evidence: PMID 12663868, 16622704, 17404808
   MetaNetX MNXR102419

1600. MAR00770
   glucosylceramide pool [cytosol] ⇌ glucosylceramide pool [extracellular]
   Genes: GLTP

1601. Endocytosis of Glucosylceramide (MAR12055)
   ATP [Golgi apparatus] + glucosylceramide pool [extracellular] + H2O [Golgi apparatus] → ADP [Golgi apparatus] + glucosylceramide pool [Golgi apparatus] + H+ [Golgi apparatus] + Pi [Golgi apparatus] Closed in the default model.

1602. MAR08146
   glucosylceramide pool [cytosol] ⇌ glucosylceramide pool [Golgi apparatus]
   Genes: CERT1
   MetaNetX MNXR96646

1603. Vesicle Transport of Glucosylceramide from Golgi to Extracellular (MAR12054)
   glucosylceramide pool [Golgi apparatus] → glucosylceramide pool [extracellular] Closed in the default model.

1604. Endocytosis of Glucosylceramide (MAR12056)
   ATP [lysosome] + glucosylceramide pool [extracellular] + H2O [lysosome] → ADP [lysosome] + glucosylceramide pool [lysosome] + H+ [lysosome] + Pi [lysosome] Closed in the default model.

1605. MAR00782
   sphingosine-1-phosphate [cytosol] → sphingosine-1-phosphate [extracellular]
   MetaNetX MNXR100152 Closed in the default model.

1606. MAR03858
   D-lactate [extracellular] + H+ [extracellular] → D-lactate [cytosol] + H+ [cytosol]
   Genes: SLC16A8 or SLC16A6 or SLC16A7 or SLC16A3 or SLC16A1 or SLC16A4 or SLC16A5

1607. MAR08513
   D-lactate [cytosol] + H+ [cytosol] ⇌ D-lactate [mitochondria] + H+ [mitochondria]
   Genes: SLC16A1
   MetaNetX MNXR97503

1608. MAR03959
   O2- [cytosol] → O2- [extracellular]
   MetaNetX MNXR102089 Closed in the default model.

1609. MAR03964
   ATP + H2O → ADP + H+ + Pi  (cytosol)
   Rhea 13066, 13065; KEGG R00086 Closed in the default model.

1610. MAR04062
   pyridoxal [cytosol] ⇌ pyridoxal [extracellular]
   Evidence: PMID 14977409, 4469603
   Rhea 28465, 28462; MetaNetX MNXR103370

1611. MAR04063
   pyridoxal-phosphate [cytosol] ⇌ pyridoxal-phosphate [extracellular]
   Evidence: PMID 14977409
   MetaNetX MNXR103359

1612. MAR04249
   xanthurenate [cytosol] ⇌ xanthurenate [extracellular]
   Evidence: PMID 18124509, 6027578
   MetaNetX MNXR105432

1613. MAR04432
   methylimidazoleacetic acid [cytosol] ⇌ methylimidazoleacetic acid [extracellular]
   MetaNetX MNXR94920

1614. MAR04847
   adenine [cytosol] ⇌ adenine [extracellular]
   Genes: SLC29A2
   Evidence: PMID 12838422, 168203, 3728675, 8438778, 12006583, 14747464, 16595656, 17187757, 17279066, 6778226, 7479738, 7419607, 1260500
   MetaNetX MNXR95445

1615. MAR04848
   hypoxanthine [cytosol] ⇌ hypoxanthine [extracellular]
   Genes: SLC29A2
   Evidence: PMID 12838422, 168203, 3728675, 8438778, 12006583, 14747464, 16595656, 17187757, 17279066, 6778226, 7479738, 7419607, 1260500
   MetaNetX MNXR100749

1616. MAR04873
   NH3 [cytosol] → NH3 [extracellular]
   Genes: RHAG
   Evidence: PMID 3888072
   MetaNetX MNXR101951 Closed in the default model.

1617. MAR04882
   uracil [cytosol] ⇌ uracil [extracellular]
   Genes: SLC29A2
   Evidence: PMID 12838422, 168203, 3728675, 8438778, 12006583, 14747464, 16595656, 17187757, 17279066, 6778226, 7479738, 7419607, 1260500
   Rhea 27320, 27318; MetaNetX MNXR105147

1618. MAR04885
   H2O [cytosol] → H2O [extracellular]
   Genes: AQP6 or SLC5A1 or AQP8 or AQP10 or AQP5 or AQP7 or AQP3 or AQP2 or AQP4 or AQP1 or AQP7B
   Evidence: PMID 3888072, 4684694
   Rhea 29670, 29667; MetaNetX MNXR98641 Closed in the default model.

1619. MAR04896
   O2 [cytosol] ⇌ O2 [extracellular]
   MetaNetX MNXR102090

1620. MAR04910
   3 Na+ [extracellular] + Pi [extracellular] → 3 Na+ [cytosol] + Pi [cytosol]
   Genes: SLC17A2 or SLC17A3 or SLC17A1 or SLC34A1 or SLC17A4 or SLC34A2
   Evidence: PMID 12750889, 12759754, 12806205, 12811560
   MetaNetX MNXR102874 Closed in the default model.

1621. MAR04911
   3 Na+ [extracellular] + 2 Pi [extracellular] → 3 Na+ [cytosol] + 2 Pi [cytosol]
   Genes: SLC20A1 or SLC20A2
   MetaNetX MNXR102875

1622. MAR04912
   2 Na+ [extracellular] + Pi [extracellular] → 2 Na+ [cytosol] + Pi [cytosol]
   Genes: SLC20A1 or SLC20A2 or SLC34A3
   MetaNetX MNXR102876

1623. MAR04919
   CO2 [cytosol] ⇌ CO2 [extracellular]
   Evidence: PMID 3888072, 911815
   MetaNetX MNXR96810

1624. MAR04938
   3 Na+ [extracellular] + succinate [extracellular] → 3 Na+ [cytosol] + succinate [cytosol]
   Genes: SLC13A3
   Evidence: PMID 12739168, 12915942
   MetaNetX MNXR104625 Closed in the default model.

1625. MAR04939
   2 Na+ [extracellular] + succinate [extracellular] → 2 Na+ [cytosol] + succinate [cytosol]
   Genes: SLC13A2
   MetaNetX MNXR104624 Closed in the default model.

1626. MAR04947
   UTP [cytosol] → UTP [extracellular]
   Evidence: PMID 179827, 9305892
   MetaNetX MNXR105176 Closed in the default model.

1627. MAR04948
   acetaldehyde [cytosol] ⇌ acetaldehyde [extracellular]
   MetaNetX MNXR95212

1628. MAR04949
   urea [cytosol] ⇌ urea [extracellular]
   Genes: AQP9 or SLC14A2 or SLC14A1
   Evidence: PMID 10505683, 10747366, 11546670, 12571750, 12856182, 8514890, 9124577
   Rhea 32802, 32799; MetaNetX MNXR105156

1629. MAR04969
   nicotinamide [cytosol] ⇌ nicotinamide [extracellular]
   Evidence: PMID 17928533
   MetaNetX MNXR101918

1630. MAR04980
   thymine [cytosol] ⇌ thymine [extracellular]
   Genes: SLC29A2
   Evidence: PMID 12838422, 168203, 3728675, 8438778, 12006583, 14747464, 16595656, 17187757, 17279066, 6778226, 7479738, 7419607, 1260500
   MetaNetX MNXR104853

1631. MAR04985
   guanine [cytosol] ⇌ guanine [extracellular]
   Genes: SLC29A2
   Evidence: PMID 12838422, 168203, 3728675, 8438778, 12006583, 14747464, 16595656, 17187757, 17279066, 6778226, 7479738, 7419607, 1260500
   MetaNetX MNXR100465

1632. MAR04990
   H2S [cytosol] ⇌ H2S [extracellular]
   MetaNetX MNXR105404

1633. MAR04993
   pyridoxine [cytosol] ⇌ pyridoxine [extracellular]
   Evidence: PMID 14977409
   Rhea 28473, 28470; MetaNetX MNXR103364

1634. MAR04994
   spermidine [cytosol] ⇌ spermidine [extracellular]
   Genes: SLC22A1
   Evidence: PMID 1526979
   Rhea 35042, 35039; MetaNetX MNXR104495

1635. MAR04996
   glucosamine [extracellular] → glucosamine [cytosol]
   Genes: SLC2A1 or SLC2A2 or SLC2A4
   Evidence: PMID 12750891
   MetaNetX MNXR100035

1636. MAR05000
   ethanol [cytosol] ⇌ ethanol [extracellular]
   Rhea 35270, 35267; MetaNetX MNXR97980

1637. MAR05002
   ribitol [cytosol] ⇌ ribitol [extracellular]
   Evidence: PMID 15234337
   MetaNetX MNXR103438

1638. MAR05005
   bilirubin [extracellular] + Na+ [extracellular] → bilirubin [cytosol] + Na+ [cytosol]
   Genes: CP
   Evidence: PMID 11023036, 1554704, 18021224, 4553030, 8725559
   MetaNetX MNXR105407 Closed in the default model.

1639. MAR05009
   NO [cytosol] ⇌ NO [extracellular]
   MetaNetX MNXR101998

1640. MAR05010
   pyridoxamine [cytosol] ⇌ pyridoxamine [extracellular]
   Evidence: PMID 14977409
   Rhea 28469, 28466; MetaNetX MNXR103358

1641. MAR05011
   methylglyoxal [cytosol] ⇌ methylglyoxal [extracellular]
   MetaNetX MNXR101755

1642. MAR05020
   D-3-amino-isobutanoate [cytosol] → D-3-amino-isobutanoate [extracellular]

1643. MAR05023
   NH4+ [cytosol] ⇌ NH4+ [extracellular]
   Genes: RHAG
   Rhea 28750, 28747; MetaNetX MNXR101951

1644. MAR05198
   albumin [cytosol] → albumin [extracellular]
   Evidence: PMID 15843442, 2396980, 3578517, 9160046 Closed in the default model.

1645. MAR05197
   albumin [extracellular] → albumin [lysosome]
   Evidence: PMID 15843442, 2396980, 3578517, 9160046 Closed in the default model.

1646. MAR05200
   antichymotrypsin [cytosol] → antichymotrypsin [extracellular] Closed in the default model.

1647. MAR05199
   antichymotrypsin [extracellular] → antichymotrypsin [lysosome] Closed in the default model.

1648. MAR05202
   antitrypsin [cytosol] ⇌ antitrypsin [extracellular]
   Evidence: PMID 12023832, 15843442, 2396980, 3578517, 7544533, 9160046

1649. MAR05201
   antitrypsin [extracellular] → antitrypsin [lysosome]
   Evidence: PMID 12023832, 15843442, 2396980, 3578517, 7544533, 9160046 Closed in the default model.

1650. MAR05206
   apoA1 [cytosol] ⇌ apoA1 [extracellular]
   Evidence: PMID 15976321, 16680030
   MetaNetX MNXR105391

1651. MAR05204
   apoA1 [extracellular] → apoA1 [lysosome]
   Evidence: PMID 12006608 Closed in the default model.

1652. MAR05213
   fibrinogen [cytosol] → fibrinogen [extracellular]
   Evidence: PMID 10766195, 11460506, 18676163, 2695254 Closed in the default model.

1653. MAR05212
   fibrinogen [extracellular] → fibrinogen [lysosome]
   Evidence: PMID 10766195, 11460506, 18676163, 2695254 Closed in the default model.

1654. MAR05215
   haptoglobin [cytosol] → haptoglobin [extracellular] Closed in the default model.

1655. MAR05214
   haptoglobin [extracellular] → haptoglobin [lysosome] Closed in the default model.

1656. MAR05216
   plasminogen [cytosol] → plasminogen [extracellular] Closed in the default model.

1657. MAR05217
   plasminogen [extracellular] → plasminogen [lysosome] Closed in the default model.

1658. MAR05219
   prothrombin [cytosol] ⇌ prothrombin [extracellular]

1659. MAR05218
   prothrombin [extracellular] → prothrombin [lysosome] Closed in the default model.

1660. MAR05221
   MAM00186c [cytosol] ⇌ MAM00186s [extracellular]

1661. MAR05220
   MAM00186s [extracellular] → MAM00186l [lysosome] Closed in the default model.

1662. MAR05231
   LPL [cytosol] → LPL [extracellular] Closed in the default model.

1663. MAR05232
   HDL remnant [extracellular] → HDL remnant [lysosome] Closed in the default model.

1664. MAR05236
   HDL [endoplasmic reticulum] → HDL [extracellular] Closed in the default model.

1665. MAR05237
   LDL remnant [extracellular] → LDL remnant [lysosome]

1666. MAR05240
   LDL [endoplasmic reticulum] → LDL [extracellular] Closed in the default model.

1667. MAR05246
   chylomicron remnant [extracellular] → chylomicron remnant [lysosome]
   Genes: LDLR

1668. MAR05295, EC 3.6.3.9
   ATP [cytosol] + H2O [cytosol] + K+ [extracellular] + Na+ [cytosol] → ADP [cytosol] + H+ [cytosol] + K+ [cytosol] + Na+ [extracellular] + Pi [cytosol]
   Genes: (ATP1B4 and FXYD2 and ATP1A1) or (ATP1A2 and ATP1B2 and FXYD2) or (ATP1A2 and ATP1B3 and FXYD2) or (ATP1B4 and ATP1A3 and FXYD2) or (ATP1A3 and FXYD2 and ATP1B1) or (ATP1A3 and ATP1B2 and FXYD2) or (ATP1B3 and ATP1A3 and FXYD2) or (ATP1B4 and ATP1A4 and FXYD2) or (ATP1A4 and FXYD2 and ATP1B1) or (ATP1B2 and ATP1A4 and FXYD2) or (ATP1B3 and ATP1A4 and FXYD2) or (FXYD2 and ATP1B1 and ATP1A1) or (ATP1B2 and FXYD2 and ATP1A1) or (ATP1B3 and FXYD2 and ATP1A1) or (ATP1A2 and ATP1B4 and FXYD2) or (ATP1A2 and FXYD2 and ATP1B1)
   Evidence: PMID 2835623, 6258180 Closed in the default model.

1669. MAR05296
   methanol [cytosol] ⇌ methanol [extracellular]
   Rhea 34874, 34871; MetaNetX MNXR101464

1670. MAR05303
   ATP [cytosol] ⇌ ATP [extracellular]
   Evidence: PMID 10913128, 11147574, 11557556, 12269403, 14613890, 15210701, 15958381, 17124168, 179827, 18697206, 3031070, 3244197, 9305892
   MetaNetX MNXR96140

1671. MAR05413
   H+ [extracellular] + Pi [extracellular] → H+ [cytosol] + Pi [cytosol]
   Genes: SLC20A1 or SLC20A2
   Rhea 29941, 29939; MetaNetX MNXR102872

1672. MAR05429
   ATP [cytosol] + H2O [cytosol] + 2 K+ [extracellular] + 3 Na+ [cytosol] → ADP [cytosol] + H+ [cytosol] + 2 K+ [cytosol] + 3 Na+ [extracellular] + Pi [cytosol]
   Genes: (ATP1B4 and FXYD2 and ATP1A1) or (ATP1A2 and ATP1B2 and FXYD2) or (ATP1A2 and ATP1B3 and FXYD2) or (ATP1B4 and ATP1A3 and FXYD2) or (ATP1A3 and FXYD2 and ATP1B1) or (ATP1A3 and ATP1B2 and FXYD2) or (ATP1B3 and ATP1A3 and FXYD2) or (ATP1B4 and ATP1A4 and FXYD2) or (ATP1A4 and FXYD2 and ATP1B1) or (ATP1B2 and ATP1A4 and FXYD2) or (ATP1B3 and ATP1A4 and FXYD2) or (FXYD2 and ATP1B1 and ATP1A1) or (ATP1B2 and FXYD2 and ATP1A1) or (ATP1B3 and FXYD2 and ATP1A1) or (ATP1A2 and ATP1B4 and FXYD2) or (ATP1A2 and FXYD2 and ATP1B1)
   MetaNetX MNXR102073 Closed in the default model.

1673. MAR05430
   H+ [cytosol] + Na+ [extracellular] → H+ [extracellular] + Na+ [cytosol]
   Genes: SLC9A3 or SLC9A1 or SLC9A2 or SLC9A5 or SLC9A4 or SLC9A9
   MetaNetX MNXR101803 Closed in the default model.

1674. MAR05433
   K+ [cytosol] → K+ [extracellular]
   Genes: (ABCC8 and KCNJ8) or (ABCC9 and KCNJ8) or (ABCC8 and KCNJ11) or (ABCC9 and KCNJ11)
   MetaNetX MNXR100950 Closed in the default model.

1675. MAR05435
   2 Na+ [extracellular] + taurolithocholate [extracellular] → 2 Na+ [cytosol] + taurolithocholate [cytosol]
   Genes: SLC10A1 or SLC10A2
   Evidence: PMID 11076396, 11819755, 17404808, 6384004
   MetaNetX MNXR105481 Closed in the default model.

1676. MAR05436
   glycolithocholate [extracellular] + 2 Na+ [extracellular] → glycolithocholate [cytosol] + 2 Na+ [cytosol]
   Genes: SLC10A1 or SLC10A2
   Evidence: PMID 11076396, 11819755, 17404808, 6384004
   MetaNetX MNXR105482

1677. MAR05437
   2 Na+ [extracellular] + tauroursodeoxycholate [extracellular] → 2 Na+ [cytosol] + tauroursodeoxycholate [cytosol]
   Genes: SLC10A1 or SLC10A2
   Evidence: PMID 11076396, 11819755, 17404808, 6384004
   MetaNetX MNXR105483 Closed in the default model.

1678. MAR05438
   glycoursodeoxycholate [extracellular] + 2 Na+ [extracellular] → glycoursodeoxycholate [cytosol] + 2 Na+ [cytosol]
   Genes: SLC10A1 or SLC10A2
   Evidence: PMID 11076396, 11819755, 17404808, 6384004
   MetaNetX MNXR105484 Closed in the default model.

1679. MAR05440
   bilirubin [extracellular] → bilirubin [cytosol]
   Evidence: PMID 12883891, 12856180, 11023036, 1554704, 18021224, 4553030, 793184, 8725559, 8781017, 12739169
   MetaNetX MNXR96262 Closed in the default model.

1680. MAR05993
   citrate [extracellular] + H+ [extracellular] → citrate [cytosol] + H+ [cytosol]
   Rhea 32125, 32123; MetaNetX MNXR96746

1681. MAR05994
   citrate [extracellular] + Na+ [extracellular] → citrate [cytosol] + Na+ [cytosol]
   Genes: SLC13A2 or SLC13A5
   MetaNetX MNXR96748 Closed in the default model.

1682. MAR05995
   citrate [extracellular] + 2 Na+ [extracellular] → citrate [cytosol] + 2 Na+ [cytosol]
   Genes: SLC13A2
   MetaNetX MNXR96749 Closed in the default model.

1683. MAR05996
   citrate [extracellular] + 3 Na+ [extracellular] → citrate [cytosol] + 3 Na+ [cytosol]
   Genes: SLC7A6 or SLC13A3
   Evidence: PMID 12739168, 12915942 Closed in the default model.

1684. MAR05997
   citrate [extracellular] + 4 Na+ [extracellular] → citrate [cytosol] + 4 Na+ [cytosol]
   Genes: SLC13A5
   Evidence: PMID 12915942
   MetaNetX MNXR96751 Closed in the default model.

1685. MAR06057
   Na+ [extracellular] + Pi [extracellular] → Na+ [cytosol] + Pi [cytosol]
   Genes: SLC17A1
   Evidence: PMID 12811560
   MetaNetX MNXR102849 Closed in the default model.

1686. MAR06247
   prostaglandin F2alpha [extracellular] → prostaglandin F2alpha [cytosol]
   Genes: SLC22A2 or SLC22A3 or SLCO2A1 or SLC22A1
   Evidence: PMID 12883891, 12856180, 11023036, 1554704, 18021224, 4553030, 793184, 8725559, 8781017, 12739169
   Rhea 50989, 50988 Closed in the default model.

1687. MAR06266
   prostaglandin D2 [extracellular] → prostaglandin D2 [cytosol]
   Genes: SLCO2A1
   Evidence: PMID 12883891, 12856180, 11023036, 1554704, 18021224, 4553030, 793184, 8725559, 8781017, 12739169
   Rhea 50977, 50976; MetaNetX MNXR106245

1688. MAR06406
   ATP [cytosol] + H2O [cytosol] + lipoic acid [extracellular] + 2 Na+ [extracellular] → ADP [cytosol] + H+ [cytosol] + lipoic acid [cytosol] + 2 Na+ [cytosol] + Pi [cytosol]
   Genes: SLC5A6
   Evidence: PMID 16415531
   MetaNetX MNXR101093

1689. MAR06424
   alpha-tocotrienol [cytosol] ⇌ alpha-tocotrienol [extracellular]
   MetaNetX MNXR96147

1690. MAR06439
   gamma-tocotrienol [extracellular] → gamma-tocotrienol [cytosol]

1691. MAR06440
   gamma-tocotrienol [cytosol] → gamma-tocotrienol [endoplasmic reticulum] Closed in the default model.

1692. MAR06462
   gamma-tocopherol [cytosol] ⇌ gamma-tocopherol [extracellular]

1693. MAR06474
   alpha-tocopherol [cytosol] ⇌ alpha-tocopherol [extracellular]
   Genes: NPC1L1 and SCARB1
   MetaNetX MNXR96146

1694. MAR06512
   FAD [cytosol] ⇌ FAD [extracellular]
   Genes: MTREX or PHPT1 or MTMR1 or PLPP1 or TRNT1 or MTMR2 or SGPP1 or MTMR6 or PLPP2 or PLPP3 or SGPP2
   Evidence: PMID 14977409, 17466261
   MetaNetX MNXR99217

1695. MAR06516
   hydrogen-cyanide [cytosol] ⇌ hydrogen-cyanide [extracellular]
   MetaNetX MNXR96957

1696. MAR06628
   retinol [extracellular] → retinol [cytosol]
   Genes: (RBP1 and STRA6 and RBP4) or (RBP2 and STRA6 and RBP4)

1697. MAR06629
   retinol [cytosol] ⇌ retinol [endoplasmic reticulum]

1698. MAR07109
   benzo[a]pyrene [extracellular] → benzo[a]pyrene [cytosol]

1699. MAR07111
   naphthalene [extracellular] → naphthalene [cytosol]

1700. MAR07113
   aflatoxin B1 [extracellular] → aflatoxin B1 [cytosol]

1701. MAR07115
   trichloroethene [extracellular] → trichloroethene [cytosol]

1702. MAR07117
   bromobenzene [extracellular] → bromobenzene [cytosol]

1703. MAR07119
   7,12-dimethylbenz[a]anthracene [extracellular] → 7,12-dimethylbenz[a]anthracene [cytosol]

1704. MAR07121
   4-(n-nitrosomethylamino)-1-(3-pyridyl)-1-butanone [extracellular] → 4-(n-nitrosomethylamino)-1-(3-pyridyl)-1-butanone [cytosol]

1705. MAR07123
   1-nitronaphthalene [extracellular] → 1-nitronaphthalene [cytosol]

1706. MAR07125
   1,1-dichloroethylene [extracellular] → 1,1-dichloroethylene [cytosol]

1707. MAR07127
   1,2-dibromoethane [extracellular] → 1,2-dibromoethane [cytosol]

1708. MAR07223
   heparan sulfate proteoglycan [Golgi apparatus] → heparan sulfate proteoglycan [extracellular]
   MetaNetX MNXR100739

1709. MAR07224
   heparan sulfate proteoglycan [extracellular] → heparan sulfate proteoglycan [lysosome]
   MetaNetX MNXR100739

1710. MAR07253
   xylitol [cytosol] ⇌ xylitol [extracellular]
   MetaNetX MNXR105264

1711. MAR07372
   keratan sulfate I [Golgi apparatus] → keratan sulfate I [extracellular]
   MetaNetX MNXR100945

1712. MAR07374
   keratan sulfate I [extracellular] → keratan sulfate I [lysosome]
   MetaNetX MNXR100945

1713. MAR07453
   keratan sulfate II (core 2-linked) [Golgi apparatus] → keratan sulfate II (core 2-linked) [extracellular]
   MetaNetX MNXR100943

1714. MAR07454
   keratan sulfate II (core 2-linked) [extracellular] → keratan sulfate II (core 2-linked) [lysosome]
   MetaNetX MNXR100943

1715. MAR07482
   keratan sulfate II (core 4-linked) [Golgi apparatus] → keratan sulfate II (core 4-linked) [extracellular]
   MetaNetX MNXR100944

1716. MAR07483
   keratan sulfate II (core 4-linked) [extracellular] → keratan sulfate II (core 4-linked) [lysosome]
   MetaNetX MNXR100944

1717. MAR07499
   chondroitin sulfate A (GalNAc4S-GlcA) proteoglycan [Golgi apparatus] → chondroitin sulfate A (GalNAc4S-GlcA) proteoglycan [extracellular]
   Genes: SLC29A2
   MetaNetX MNXR96930

1718. MAR07500
   chondroitin sulfate A (GalNAc4S-GlcA) proteoglycan [extracellular] → chondroitin sulfate A (GalNAc4S-GlcA) proteoglycan [lysosome]
   MetaNetX MNXR96930

1719. MAR07511
   chondroitin sulfate B - dermatan sulfate (IdoA2S-GalNAc4S) proteoglycan [Golgi apparatus] → chondroitin sulfate B - dermatan sulfate (IdoA2S-GalNAc4S) proteoglycan [extracellular]
   MetaNetX MNXR96931

1720. MAR07512
   chondroitin sulfate B - dermatan sulfate (IdoA2S-GalNAc4S) proteoglycan [extracellular] → chondroitin sulfate B - dermatan sulfate (IdoA2S-GalNAc4S) proteoglycan [lysosome]
   MetaNetX MNXR96931

1721. MAR07523
   chondroitin sulfate C (GalNAc6S-GlcA) proteoglycan [Golgi apparatus] → chondroitin sulfate C (GalNAc6S-GlcA) proteoglycan [extracellular]
   MetaNetX MNXR96932 Closed in the default model.

1722. MAR07524
   chondroitin sulfate C (GalNAc6S-GlcA) proteoglycan [extracellular] → chondroitin sulfate C (GalNAc6S-GlcA) proteoglycan [lysosome]
   MetaNetX MNXR96932

1723. MAR07539
   chondroitin sulfate D (GlcNAc6S-GlcA2S) proteoglycan [Golgi apparatus] → chondroitin sulfate D (GlcNAc6S-GlcA2S) proteoglycan [extracellular]
   MetaNetX MNXR96933

1724. MAR07540
   chondroitin sulfate D (GlcNAc6S-GlcA2S) proteoglycan [extracellular] → chondroitin sulfate D (GlcNAc6S-GlcA2S) proteoglycan [lysosome]
   MetaNetX MNXR96933

1725. MAR07555
   chondroitin sulfate E (GalNAc4,6diS-GlcA) proteoglycan [Golgi apparatus] → chondroitin sulfate E (GalNAc4,6diS-GlcA) proteoglycan [extracellular]
   MetaNetX MNXR96934

1726. MAR07556
   chondroitin sulfate E (GalNAc4,6diS-GlcA) proteoglycan [extracellular] → chondroitin sulfate E (GalNAc4,6diS-GlcA) proteoglycan [lysosome]
   MetaNetX MNXR96934

1727. MAR07579
   PA6 [Golgi apparatus] → PA6 [extracellular]
   MetaNetX MNXR104153 Closed in the default model.

1728. MAR07581
   PA6 [extracellular] → PA6 [lysosome]
   MetaNetX MNXR104153

1729. MAR07583
   n2m2nmasn [Golgi apparatus] ⇌ n2m2nmasn [extracellular]
   MetaNetX MNXR101795

1730. MAR07584
   n2m2nmasn [extracellular] → n2m2nmasn [lysosome]
   MetaNetX MNXR101795

1731. MAR07608
   2-acetyl-1-alkyl-sn-glycero-3-phosphocholine [cytosol] ⇌ 2-acetyl-1-alkyl-sn-glycero-3-phosphocholine [extracellular]
   MetaNetX MNXR102327

1732. MAR07609
   1-organyl-2-lyso-sn-glycero-3-phosphocholine [cytosol] → 1-organyl-2-lyso-sn-glycero-3-phosphocholine [extracellular] Closed in the default model.

1733. MAR07634
   3 5-hydroxy-L-tryptophan [cytosol] + 2 ATP [cytosol] + 2 H2O [cytosol] → 3 5-hydroxy-L-tryptophan [extracellular] + 2 ADP [cytosol] + 2 H+ [cytosol] + 2 Pi [cytosol]
   Genes: SLC18A1 or SLC18A2
   MetaNetX MNXR95084

1734. MAR07635
   3 adrenaline [cytosol] + 2 ATP [cytosol] + 2 H2O [cytosol] → 2 ADP [cytosol] + 3 adrenaline [extracellular] + 2 H+ [cytosol] + 2 Pi [cytosol]
   Genes: SLC18A1 or SLC18A2
   MetaNetX MNXR95488

1735. MAR09192
   adrenaline [cytosol] ⇌ adrenaline [extracellular]
   Genes: SLC22A2 or SLC29A4 or SLC22A1

1736. MAR07679
   1-methylnicotinamide [cytosol] + ATP [cytosol] + H2O [cytosol] → 1-methylnicotinamide [extracellular] + ADP [cytosol] + H+ [cytosol] + Pi [cytosol]
   MetaNetX MNXR94710 Closed in the default model.

1737. MAR09618
   1-methylnicotinamide [cytosol] ⇌ 1-methylnicotinamide [extracellular]
   Genes: SLC22A2 or SLC22A1

1738. MAR07680
   cys-gly [extracellular] + 2 H+ [extracellular] → cys-gly [cytosol] + 2 H+ [cytosol]
   Genes: SLC15A1 or SLC15A2 Closed in the default model.

1739. MAR07690
   PNP [cytosol] → PNP [extracellular]
   MetaNetX MNXR95043 Closed in the default model.

1740. MAR07691
   ATP [cytosol] + cAMP [cytosol] + H2O [cytosol] → ADP [cytosol] + cAMP [extracellular] + H+ [cytosol] + Pi [cytosol]
   Genes: ABCC5 or ABCC11 or ABCC4
   MetaNetX MNXR96448

1741. MAR07692
   ATP [cytosol] + cGMP [cytosol] + H2O [cytosol] → ADP [cytosol] + cGMP [extracellular] + H+ [cytosol] + Pi [cytosol]
   Genes: ABCC5 or ABCC11 or ABCC4
   MetaNetX MNXR96659

1742. MAR07735
   heme [cytosol] → heme [extracellular]
   Genes: SLC46A1
   Evidence: PMID 17129779
   MetaNetX MNXR102625 Closed in the default model.

1743. MAR07774
   NAD+ [cytosol] → NAD+ [extracellular]

1744. MAR07781
   ADP [cytosol] → ADP [extracellular]
   MetaNetX MNXR98232 Closed in the default model.

1745. MAR07787
   CTP [cytosol] → CTP [extracellular] Closed in the default model.

1746. MAR07798
   CO [cytosol] ⇌ CO [extracellular]
   MetaNetX MNXR96863

1747. MAR07896
   ethanolamine [cytosol] ⇌ ethanolamine [extracellular]
   Rhea 32750, 32747

1748. MAR07898
   ITP [cytosol] ⇌ ITP [extracellular]

1749. MAR07900
   dITP [cytosol] ⇌ dITP [extracellular]

1750. MAR07903
   malonate [cytosol] → malonate [extracellular]
   Rhea 33118, 33115 Closed in the default model.

1751. MAR07904
   Na+ [extracellular] + selenate [extracellular] → Na+ [cytosol] + selenate [cytosol]
   Genes: SLC13A1
   MetaNetX MNXR104326

1752. MAR07905
   ADP-ribose [cytosol] ⇌ ADP-ribose [extracellular]
   Genes: CD38
   MetaNetX MNXR95481

1753. MAR07906
   dihydroneopterin [cytosol] → dihydroneopterin [extracellular] Closed in the default model.

1754. MAR07961
   6beta-hydroxytestosterone [cytosol] → 6beta-hydroxytestosterone [extracellular]
   MetaNetX MNXR95098 Closed in the default model.

1755. MAR07964
   ATP [cytosol] + estrone-glucuronide [cytosol] + H2O [cytosol] → ADP [cytosol] + estrone-glucuronide [extracellular] + H+ [cytosol] + Pi [cytosol]
   Genes: ABCC3
   MetaNetX MNXR97961

1756. MAR07967
   androsterone-glucuronide [cytosol] + ATP [cytosol] + H2O [cytosol] → ADP [cytosol] + androsterone-glucuronide [extracellular] + H+ [cytosol] + Pi [cytosol]
   Genes: ABCC1
   MetaNetX MNXR95836

1757. MAR07975
   5alpha-dihydrotestosterone-sulfate [cytosol] → 5alpha-dihydrotestosterone-sulfate [extracellular]
   MetaNetX MNXR95059 Closed in the default model.

1758. MAR07979
   testosterone sulfate [cytosol] → testosterone sulfate [extracellular]
   MetaNetX MNXR104958 Closed in the default model.

1759. MAR07982
   ATP [cytosol] + etiocholan-3alpha-ol-17-one 3-glucuronide [cytosol] + H2O [cytosol] → ADP [cytosol] + etiocholan-3alpha-ol-17-one 3-glucuronide [extracellular] + H+ [cytosol] + Pi [cytosol]
   Genes: ABCC1
   MetaNetX MNXR95623

1760. MAR07986
   16-glucuronide-estriol [cytosol] + ATP [cytosol] + H2O [cytosol] → 16-glucuronide-estriol [extracellular] + ADP [cytosol] + H+ [cytosol] + Pi [cytosol]
   Genes: ABCC1
   MetaNetX MNXR97958

1761. MAR07990
   5alpha-dihydrotestosterone-glucuronide [cytosol] + ATP [cytosol] + H2O [cytosol] → 5alpha-dihydrotestosterone-glucuronide [extracellular] + ADP [cytosol] + H+ [cytosol] + Pi [cytosol]
   Genes: ABCC1
   MetaNetX MNXR95056

1762. MAR07994
   vitamin D2 [cytosol] ⇌ vitamin D2 [extracellular]
   MetaNetX MNXR105201

1763. MAR07997
   25-hydroxyvitamin D2 [cytosol] ⇌ 25-hydroxyvitamin D2 [extracellular]
   MetaNetX MNXR94737

1764. MAR08010
   calcidiol [cytosol] ⇌ calcidiol [extracellular]
   MetaNetX MNXR94739

1765. MAR08023
   [protein]-L-lysine [cytosol] ⇌ [protein]-L-lysine [extracellular]

1766. Peptide (Lysine) Nuclear Transport via Diffusion (MAR01597), EC 3.1.4.17
   [protein]-L-lysine [extracellular] ⇌ [protein]-L-lysine [nucleus]
   MetaNetX MNXR102489

1767. MAR08031
   debrisoquin [cytosol] ⇌ debrisoquin [extracellular]
   Genes: SLC22A2
   MetaNetX MNXR97225

1768. MAR08033
   4-hydroxy-debrisoquine [cytosol] ⇌ 4-hydroxy-debrisoquine [extracellular]
   MetaNetX MNXR95014

1769. MAR08035
   4-nitrocatechol [cytosol] → 4-nitrocatechol [extracellular]
   MetaNetX MNXR94732 Closed in the default model.

1770. MAR08039
   coumarin [cytosol] → coumarin [extracellular]
   MetaNetX MNXR96867 Closed in the default model.

1771. MAR08041
   umbelliferone [cytosol] → umbelliferone [extracellular]
   MetaNetX MNXR100576 Closed in the default model.

1772. MAR08042
   antipyrine [cytosol] ⇌ antipyrine [extracellular]
   MetaNetX MNXR95847

1773. MAR08044
   edaravone [cytosol] ⇌ edaravone [extracellular]
   MetaNetX MNXR97518

1774. MAR08045
   omeprazole [cytosol] ⇌ omeprazole [extracellular]
   MetaNetX MNXR102184

1775. MAR08047
   5-hydroxy-omeprazole [cytosol] ⇌ 5-hydroxy-omeprazole [extracellular]
   MetaNetX MNXR95079

1776. MAR08048
   paclitaxel [cytosol] → paclitaxel [extracellular]
   MetaNetX MNXR104736 Closed in the default model.

1777. MAR08050
   6-hydroxypaclitaxel [cytosol] → 6-hydroxypaclitaxel [extracellular]
   MetaNetX MNXR100742 Closed in the default model.

1778. MAR08051
   tolbutamide [cytosol] → tolbutamide [extracellular]
   MetaNetX MNXR104915 Closed in the default model.

1779. MAR08053
   4-hydroxy-tolbutamide [cytosol] → 4-hydroxy-tolbutamide [extracellular]
   MetaNetX MNXR95037 Closed in the default model.

1780. MAR08054
   nifedipine [cytosol] → nifedipine [extracellular]
   MetaNetX MNXR101962 Closed in the default model.

1781. MAR08056
   hydroxy-nifedipine [cytosol] → hydroxy-nifedipine [extracellular] Closed in the default model.

1782. MAR08057
   ebastine [cytosol] → ebastine [extracellular]
   MetaNetX MNXR96689 Closed in the default model.

1783. MAR08061
   hydroxylated-ebastine [cytosol] → hydroxylated-ebastine [extracellular]
   MetaNetX MNXR97870 Closed in the default model.

1784. MAR08073
   deoxyribose [cytosol] → deoxyribose [extracellular]
   MetaNetX MNXR97789 Closed in the default model.

1785. MAR08079
   2-methylcitrate [cytosol] ⇌ 2-methylcitrate [extracellular]
   MetaNetX MNXR94811

1786. MAR08080
   3,4-dihydroxyphenylethyleneglycol [cytosol] ⇌ 3,4-dihydroxyphenylethyleneglycol [extracellular]
   MetaNetX MNXR94834

1787. MAR08095
   norepinephrine sulfate [cytosol] → norepinephrine sulfate [extracellular]
   MetaNetX MNXR102015

1788. MAR08101
   4-nitrophenyl-sulfate [cytosol] → 4-nitrophenyl-sulfate [extracellular]
   MetaNetX MNXR95041 Closed in the default model.

1789. MAR08103
   4-pyridoxate [cytosol] + ATP [cytosol] + H2O [cytosol] → 4-pyridoxate [extracellular] + ADP [cytosol] + H+ [cytosol] + Pi [cytosol]
   MetaNetX MNXR95053

1790. MAR08104
   5-alpha-dihydrotestosterone [cytosol] ⇌ 5-alpha-dihydrotestosterone [extracellular]
   MetaNetX MNXR95060

1791. MAR08154
   gal-glcnac-gal-globoside [cytosol] ⇌ gal-glcnac-gal-globoside [extracellular]
   MetaNetX MNXR99934

1792. MAR08158
   sialyl(1,3)-sialyl(2,6)-galactosylgloboside [cytosol] → sialyl(1,3)-sialyl(2,6)-galactosylgloboside [extracellular]
   MetaNetX MNXR95280 Closed in the default model.

1793. MAR08161
   sialyl(2,3)-sialyl(2,6)-galactosylgloboside [cytosol] → sialyl(2,3)-sialyl(2,6)-galactosylgloboside [extracellular]
   MetaNetX MNXR95282 Closed in the default model.

1794. MAR08164
   disialylgalactosylgloboside [cytosol] ⇌ disialylgalactosylgloboside [extracellular]
   MetaNetX MNXR95286

1795. MAR08214
   digalactosylceramidesulfate [cytosol] ⇌ digalactosylceramidesulfate [extracellular]
   MetaNetX MNXR97461

1796. MAR08223
   fucosyl-galactosylgloboside [cytosol] → fucosyl-galactosylgloboside [extracellular]
   MetaNetX MNXR99704 Closed in the default model.

1797. MAR08225
   acetyl-CoA [cytosol] ⇌ acetyl-CoA [Golgi apparatus]
   Genes: SLC33A1
   MetaNetX MNXR95223

1798. MAR08229
   9-O-acetylated-GD3 [cytosol] ⇌ 9-O-acetylated-GD3 [extracellular]
   MetaNetX MNXR102104

1799. MAR08231
   9-O-acetylated-GT3 [cytosol] ⇌ 9-O-acetylated-GT3 [extracellular]
   MetaNetX MNXR102106

1800. MAR08240
   sphinganine-1-phosphate [cytosol] ⇌ sphinganine-1-phosphate [extracellular]
   MetaNetX MNXR104482

1801. MAR08247
   sphingosylphosphorylcholine [cytosol] → sphingosylphosphorylcholine [extracellular]
   MetaNetX MNXR104479 Closed in the default model.

1802. MAR08253
   galgalgalthcrm heparan sulfate [cytosol] ⇌ galgalgalthcrm heparan sulfate [extracellular]
   MetaNetX MNXR99974

1803. MAR08266
   fucacgalfucgalacglcgalgluside heparan sulfate [cytosol] ⇌ fucacgalfucgalacglcgalgluside heparan sulfate [extracellular]
   MetaNetX MNXR99685

1804. MAR08270
   fucgalfucgalacglcgalgluside heparan sulfate [cytosol] ⇌ fucgalfucgalacglcgalgluside heparan sulfate [extracellular]
   MetaNetX MNXR99700

1805. MAR08273
   glycolipid [cytosol] → glycolipid [extracellular]
   MetaNetX MNXR99678 Closed in the default model.

1806. MAR08283
   galfuc12gal14acglcgalgluside heparan sulfate [cytosol] ⇌ galfuc12gal14acglcgalgluside heparan sulfate [extracellular]
   MetaNetX MNXR99968

1807. MAR08290
   type III A glycolipid [cytosol] ⇌ type III A glycolipid [extracellular]
   MetaNetX MNXR95237

1808. MAR08297
   type IIIAb [cytosol] ⇌ type IIIAb [extracellular]
   MetaNetX MNXR95239

1809. MAR08300
   galfucgalacglcgal14acglcgalgluside heparan sulfate [cytosol] → galfucgalacglcgal14acglcgalgluside heparan sulfate [extracellular]
   MetaNetX MNXR99970 Closed in the default model.

1810. MAR08304
   galgalfucfucgalacglcgalacglcgal14acglcgalgluside heparan sulfate [cytosol] ⇌ galgalfucfucgalacglcgalacglcgal14acglcgalgluside heparan sulfate [extracellular]
   MetaNetX MNXR99972

1811. MAR08311
   fucfucfucgalacglc13galacglcgal14acglcgalgluside heparan sulfate [cytosol] ⇌ fucfucfucgalacglc13galacglcgal14acglcgalgluside heparan sulfate [extracellular]
   MetaNetX MNXR99694

1812. MAR08313
   fucfuc132galacglcgal14acglcgalgluside heparan sulfate [cytosol] → fucfuc132galacglcgal14acglcgalgluside heparan sulfate [extracellular]
   MetaNetX MNXR99692 Closed in the default model.

1813. MAR08315
   fucfucfucgalacglcgal14acglcgalgluside heparan sulfate [cytosol] → fucfucfucgalacglcgal14acglcgalgluside heparan sulfate [extracellular]
   MetaNetX MNXR99696 Closed in the default model.

1814. MAR08321
   IV3Neu5Ac,III4Fuc-Lc4Cer [cytosol] ⇌ IV3Neu5Ac,III4Fuc-Lc4Cer [extracellular]
   MetaNetX MNXR99686

1815. MAR08324
   lacto-N-fucopentaosyl-III-ceramide [cytosol] → lacto-N-fucopentaosyl-III-ceramide [extracellular]
   MetaNetX MNXR99698 Closed in the default model.

1816. MAR08329
   3,8-LD1 [cytosol] ⇌ 3,8-LD1 [extracellular]
   MetaNetX MNXR95284

1817. MAR08336
   III3Fuc-nLc6Cer [cytosol] → III3Fuc-nLc6Cer [extracellular]
   MetaNetX MNXR99676 Closed in the default model.

1818. MAR08339
   VI3NeuAc-nLc6Cer [cytosol] → VI3NeuAc-nLc6Cer [extracellular]
   MetaNetX MNXR95293 Closed in the default model.

1819. MAR08340
   L-arabinose [cytosol] ⇌ L-arabinose [extracellular]

1820. MAR08343
   L-arabitol [cytosol] → L-arabitol [extracellular]
   MetaNetX MNXR95190

1821. MAR08374
   chitin-component [cytosol] → chitin-component [extracellular] Closed in the default model.

1822. MAR08408
   H2O2 [cytosol] → H2O2 [extracellular]
   MetaNetX MNXR98640 Closed in the default model.

1823. MAR08420
   2,6-dimethylheptanoyl-carnitine [cytosol] → 2,6-dimethylheptanoyl-carnitine [extracellular]
   MetaNetX MNXR96433 Closed in the default model.

1824. MAR08520
   1-alkyl-2-lysoglycerol-3-phosphocholine [cytosol] → 1-alkyl-2-lysoglycerol-3-phosphocholine [extracellular]
   MetaNetX MNXR95650 Closed in the default model.

1825. MAR08536
   tyramine-O-sulfate [cytosol] → tyramine-O-sulfate [extracellular]
   MetaNetX MNXR104983 Closed in the default model.

1826. MAR08567
   maltodecaose [cytosol] ⇌ maltodecaose [extracellular]

1827. MAR08586
   maltose [cytosol] ⇌ maltose [extracellular]
   Genes: SLC2A3
   MetaNetX MNXR101364

1828. MAR08593
   androsterone [cytosol] ⇌ androsterone [extracellular]
   MetaNetX MNXR95838

1829. MAR08595
   limonene [cytosol] ⇌ limonene [extracellular]
   MetaNetX MNXR101070

1830. MAR08597
   (-)-trans-carveol [cytosol] ⇌ (-)-trans-carveol [extracellular]
   MetaNetX MNXR96457

1831. MAR08599
   perillyl alcohol [cytosol] → perillyl alcohol [extracellular]
   MetaNetX MNXR102496 Closed in the default model.

1832. MAR08600
   (+)-alpha-pinene [cytosol] → (+)-alpha-pinene [extracellular]
   MetaNetX MNXR95896 Closed in the default model.

1833. MAR08602
   alpha-pinene-oxide [cytosol] → alpha-pinene-oxide [extracellular]
   MetaNetX MNXR95884 Closed in the default model.

1834. MAR08612
   aquacob(III)alamin [extracellular] → aquacob(III)alamin [cytosol]
   MetaNetX MNXR95905

1835. MAR08636
   cytosine [cytosol] ⇌ cytosine [extracellular]
   Genes: SLC29A2
   MetaNetX MNXR96930

1836. MAR08678
   cortisol [cytosol] ⇌ cortisol [extracellular]
   MetaNetX MNXR96917

1837. MAR08679
   corticosterone [cytosol] ⇌ corticosterone [extracellular]
   MetaNetX MNXR96918

1838. MAR08686
   3-mercaptolactate-cysteine-disulfide [cytosol] → 3-mercaptolactate-cysteine-disulfide [extracellular]
   MetaNetX MNXR101467

1839. MAR08696
   beta-carotene [cytosol] ⇌ beta-carotene [extracellular]
   MetaNetX MNXR96452

1840. MAR08723
   dopamine-3-O-sulfate [cytosol] → dopamine-3-O-sulfate [extracellular]

1841. MAR08732
   3 Na+ [extracellular] + selenate [extracellular] → 3 Na+ [cytosol] + selenate [cytosol]
   Genes: SLC13A1
   MetaNetX MNXR104326 Closed in the default model.

1842. MAR08760
   D-tagatose [extracellular] → D-tagatose [cytosol]

1843. MAR08797
   phenylacetylglutamine [cytosol] ⇌ phenylacetylglutamine [extracellular]
   MetaNetX MNXR102621

1844. MAR08846
   dehydroascorbic acid [cytosol] → dehydroascorbic acid [extracellular]
   Genes: SLC2A3 or SLC2A1 or SLC2A4
   MetaNetX MNXR97377 Closed in the default model.

1845. MAR08849
   3,5,3-triiodothyronine-4-sulfate [cytosol] → 3,5,3-triiodothyronine-4-sulfate [extracellular]
   MetaNetX MNXR104936 Closed in the default model.

1846. MAR08850
   ATP [cytosol] + H2O [cytosol] + testosterone glucuronide [cytosol] → ADP [cytosol] + H+ [cytosol] + Pi [cytosol] + testosterone glucuronide [extracellular]
   Genes: ABCC1
   MetaNetX MNXR104955

1847. MAR08852
   testosterone [cytosol] ⇌ testosterone [extracellular]
   MetaNetX MNXR104959

1848. MAR08853
   3 Na+ [extracellular] + thiosulfate [extracellular] → 3 Na+ [cytosol] + thiosulfate [cytosol]
   Genes: SLC13A1
   MetaNetX MNXR104967 Closed in the default model.

1849. MAR08854
   thromboxane A2 [cytosol] ⇌ thromboxane A2 [extracellular]
   MetaNetX MNXR104980

1850. MAR08861
   H2O [cytosol] + urea [cytosol] → H2O [extracellular] + urea [extracellular]
   Genes: SLC14A2 or SLC14A1
   MetaNetX MNXR105156 Closed in the default model.

1851. MAR08863
   12-hydroxydodecanoic acid [cytosol] → 12-hydroxydodecanoic acid [extracellular]
   MetaNetX MNXR105219 Closed in the default model.